Amino sugar and nucleotide sugar metabolism in Halanaerobium praevalens (strain ATCC 33744 / DSM 2228 / GSL)
Subsystem of Path2Models BMID000000142383, a genome-scale metabolic model of Halanaerobium praevalens (strain ATCC 33744 / DSM 2228 / GSL). It holds 37 reactions and 33 genes.
The model assigns no subsystems; reactions are grouped by the KEGG pathway of their KEGG reaction, so a group may be only a fragment of its pathway. Arrows are two-way because the pipeline did not curate directions.

reaction | equation | compartment | EC | gene rule | PMID
MNXR55998_i: UDP-glucose 4-epimerase | UDP-D-glucose(2-) <-> UDP-alpha-D-galactose | intracellular | 5.1.3.2 | Hprae_0351 or Hprae_1320 | -
MNXR56013_i: UDP-glucose:alpha-D-galactose-1-phosphate uridylyltransferase | alpha-D-galactose 1-phosphate(2-) + UDP-D-glucose(2-) <-> alpha-D-glucose 1-phosphate(2-) + UDP-alpha-D-galactose | intracellular | 2.7.7.12 | Hprae_1885 | -
MNXR34277_i: alpha-D-Glucose 1-phosphate 1,6-phosphomutase | alpha-D-glucose 6-phosphate(2-) <-> alpha-D-glucose 1-phosphate(2-) | intracellular | 5.4.2.10, 5.4.2.2, 5.4.2.5, 5.4.2.6, 5.4.2.8 | Hprae_1925 | -
MNXR37123_i: UTP:alpha-D-glucose-1-phosphate uridylyltransferase | H(+) + diphosphate(3-) + UDP-D-glucose(2-) <-> H(+) + UTP (3-) + alpha-D-glucose 1-phosphate(2-) | intracellular | 2.7.7.9 | Hprae_1924 | -
MNXR33815_i: ATP:alpha-D-glucose-1-phosphate adenylyltransferase | H(+) + ATP + alpha-D-glucose 1-phosphate(2-) <-> diphosphate(3-) + ADP-D-glucose | intracellular | 2.7.7.27 | Hprae_0085 or Hprae_0495 or Hprae_0496 | -
MNXR3412_i: GTP:alpha-D-mannose-1-phosphate guanylyltransferase | H(+) + GTP + alpha-D-mannose 1-phosphate(2-) <-> diphosphate(3-) + GDP-alpha-D-mannose | intracellular | 2.7.7.13 | Hprae_0341 | -
MNXR55693_i: GDP:D-mannose-1-phosphate guanylyltransferase | H(+) + GDP-alpha-D-mannose + phosphate <-> H(+) + GDP(2-) + alpha-D-mannose 1-phosphate(2-) | intracellular | 2.7.7.22 | Hprae_0341 | -
MNXR4351_i: D-mannose 6-phosphate 1,6-phosphomutase | alpha-D-mannose 1-phosphate(2-) <-> D-mannopyranose 6-phosphate(2-) | intracellular | 5.4.2.8 | Hprae_1286 | -
MNXR35641_i: D-mannose-6-phosphate aldose-ketose-isomerase | beta-D-fructofuranose 6-phosphate(2-) <-> D-mannopyranose 6-phosphate(2-) | intracellular | 5.3.1.8 | Hprae_0475 | -
MNXR5200_i: UTP:N-acetyl-alpha-D-glucosamine-1-phosphate uridylyltransferase | H(+) + diphosphate(3-) + UDP-N-acetyl-alpha-D-glucosamine(2-) <-> H(+) + UTP (3-) + N-acetyl-alpha-D-glucosamine 1-phosphate(2-) | intracellular | 2.7.7.23 | Hprae_1751 | -
MNXR2417_i: Acetyl-CoA:D-glucosamine-1-phosphate N-acetyltransferase | H(+) + CoA + N-acetyl-alpha-D-glucosamine 1-phosphate(2-) <-> acetyl-CoA(4-) + alpha-D-glucosamine 1-phosphate(1-) | intracellular | 2.3.1.157 | Hprae_1751 | -
MNXR375_i: acetyl-CoA:D-glucosamine-6-phosphate N-acetyltransferase | H(+) + CoA + N-acetyl-D-glucosamine 6-phosphate <-> acetyl-CoA(4-) + 2-ammonio-2-deoxy-D-glucopyranose 6-phosphate(1-) | intracellular | 2.3.1.4 | Hprae_0219 or Hprae_0368 | -
MNXR37162_i: L-glutamine:D-fructose-6-phosphate isomerase (deaminating) | L-glutamine zwitterion + beta-D-fructofuranose 6-phosphate(2-) <-> 2-ammonio-2-deoxy-D-glucopyranose 6-phosphate(1-) + L-glutamate | intracellular | 2.6.1.16 | Hprae_1644 or Hprae_0084 or Hprae_0605 | -
MNXR37125_i: D-glucosamine-6-phosphate aminohydrolase (ketol isomerizing) | H2O + 2-ammonio-2-deoxy-D-glucopyranose 6-phosphate(1-) <-> NH4(+) + beta-D-fructofuranose 6-phosphate(2-) | intracellular | 3.5.99.6 | Hprae_0605 or Hprae_0084 or Hprae_1644 | -
MNXR35757_i: alpha-D-Glucose 6-phosphate ketol-isomerase | beta-D-fructofuranose 6-phosphate(2-) <-> alpha-D-glucose 6-phosphate(2-) | intracellular | 5.3.1.9 | Hprae_0246 | -
MNXR15133_i: Protein-N(pai)-phosphohistidine:sugar N(pai)-phosphotransferase | 2 H(+) + alpha-D-glucose 6-phosphate(2-) + Protein histidine <-> D-glucopyranose + Protein N(pi)-phospho-L-histidine | intracellular | 2.7.1.69 | Hprae_1411 | -
MNXR15961_i: Protein-N(pai)-phosphohistidine:sugar N(pai)-phosphotransferase | 2 H(+) + N-acetyl-D-glucosamine 6-phosphate + Protein histidine <-> N-acetyl-D-glucosamine + Protein N(pi)-phospho-L-histidine | intracellular | 2.7.1.69 | Hprae_0082 | -
MNXR14890_i: ATP:alpha-D-glucose 6-phosphotransferase | H(+) + alpha-D-glucose 6-phosphate(2-) + ADP <-> ATP + alpha-D-glucose | intracellular | 2.7.1.1, 2.7.1.2 | Hprae_0586 | -
MNXR14977_i: Polyphosphate:D-glucose 6-phosphotransferase | an oligophosphate + alpha-D-glucose <-> an oligophosphate + alpha-D-glucose 6-phosphate(2-) | intracellular | 2.7.1.63 | Hprae_0586 | -
MNXR35952_i: ATP:D-fructose 6-phosphotransferase | H(+) + ADP + beta-D-fructofuranose 6-phosphate(2-) <-> beta-D-fructofuranose + ATP | intracellular | 2.7.1.1, 2.7.1.4 | Hprae_0493 | -
MNXR542_i: N-Acetyl-D-glucosamine-6-phosphate amidohydrolase | H2O + N-acetyl-D-glucosamine 6-phosphate <-> acetate + 2-ammonio-2-deoxy-D-glucopyranose 6-phosphate(1-) | intracellular | 3.5.1.25 | Hprae_0219 or Hprae_0368 | -
MNXR4183_i: D-Glucosamine 1-phosphate 1,6-phosphomutase | alpha-D-glucosamine 1-phosphate(1-) <-> 2-ammonio-2-deoxy-D-glucopyranose 6-phosphate(1-) | intracellular | 5.4.2.10, 5.4.2.2 | Hprae_1645 | -
MNXR55540_i: UTP:alpha-D-galactose-1-phosphate uridylyltransferase | H(+) + diphosphate(3-) + UDP-alpha-D-galactose <-> H(+) + UTP (3-) + alpha-D-galactose 1-phosphate(2-) | intracellular | 2.7.7.10 | Hprae_1885 | -
MNXR32659_i: ATP:D-galactose 1-phosphotransferase | H(+) + alpha-D-galactose 1-phosphate(2-) + ADP <-> ATP + D-galactopyranose | intracellular | 2.7.1.6 | Hprae_1319 | -
MNXR1223_i: CTP:N-acetylneuraminate cytidylyltransferase | H(+) + diphosphate(3-) + CMP-N-acetyl-beta-neuraminate <-> N-acetylneuraminate + CTP(3-) | intracellular | 2.7.7.43 | Hprae_0329 | -
MNXR59284_i: phosphoenolpyruvate:N-acetyl-D-mannosamine C-(1-carboxyvinyl)transferase (phosphate-hydrolysing, 2-carboxy-2-oxoethyl-forming) | H2O + N-acetyl-alpha-D-mannosamine + phosphoenolpyruvate <-> N-acetylneuraminate + phosphate | intracellular | 2.5.1.56, 4.1.3.19 | Hprae_0327 | -
MNXR15600_i: CTP:N-glycoloylneuraminate cytidylyltransferase | H(+) + diphosphate(3-) + CMP-N-glycoloyl-beta-neuraminate(2-) <-> N-glycoloylneuraminate + CTP(3-) | intracellular | 2.7.7.43 | Hprae_0329 | -
MNXR55977_i: UDP-N-acetyl-D-glucosamine 2-epimerase | H2O + UDP-N-acetyl-alpha-D-glucosamine(2-) <-> H(+) + UDP + N-acetyl-alpha-D-mannosamine | intracellular | 3.2.1.-, 3.2.1.183, 5.1.3.14 | Hprae_0510 | -
MNXR55976_i: UDP-N-acetyl-D-glucosamine 2-epimerase | UDP-N-acetyl-alpha-D-glucosamine(2-) <-> UDP-N-acetyl-alpha-D-mannosamine | intracellular | 5.1.3.14 | Hprae_0510 | -
MNXR55980_i: Phosphoenolpyruvate:UDP-N-acetyl-D-glucosamine 1-carboxyvinyl-transferase | UDP-N-acetyl-alpha-D-glucosamine(2-) + phosphoenolpyruvate <-> UDP-N-acetyl-3-O-(1-carboxylatovinyl)-alpha-D-glucosamine + phosphate | intracellular | 2.5.1.7 | Hprae_1957 | -
MNXR56251_i: UDP-N-acetylmuramate:NADP+ oxidoreductase | H(+) + NADH(2-) + UDP-N-acetyl-3-O-(1-carboxylatovinyl)-alpha-D-glucosamine <-> UDP-N-acetyl-alpha-D-muramate + NAD(+) | intracellular | 1.1.1.158 | Hprae_1810 | -
MNXR24865_i: UDP-glucose:NAD+ 6-oxidoreductase | H2O + UDP-D-glucose(2-) + 2 NAD(+) <-> 3 H(+) + 2 NADH(2-) + UDP-alpha-D-glucuronate(3-) | intracellular | 1.1.1.22 | Hprae_2076 | -
MNXR60312_i: R06894 | H2O + 2 NAD(+) + UDP-N-acetyl-alpha-D-galactosamine <-> 2 H(+) + H(+) + 2 NADH(2-) + UDP-N-2-acetamido-2-deoxy-alpha-D-glucuronate | intracellular | 1.1.1.- | Hprae_0334 | -
MNXR55988_i: UDP-N-acetylmuramate:NADP+ oxidoreductase | H(+) + UDP-N-acetyl-3-O-(1-carboxylatovinyl)-alpha-D-glucosamine + NADPH <-> NADP(+) + UDP-N-acetyl-alpha-D-muramate | intracellular | 1.1.1.158 | Hprae_1810 | -
MNXR55038_i: N-Acetyl-D-glucosamine 6-phosphate 2-epimerase | N-acetyl-D-glucosamine 6-phosphate <-> N-acetyl-D-mannosamine-6-phosphate | intracellular | 5.1.3.9 | Hprae_1410 | -
MNXR54955_i: phosphoenolpyruvate:N-acetyl-D-mannosamine-6-phosphate C-(1-carboxyvinyl)transferase (phosphate-hydrolysing, 2-carboxy-2-oxoethyl-forming) | N-acetyl-D-mannosamine-6-phosphate + H2O + phosphoenolpyruvate <-> N-acetylneuraminate-9-phosphate + phosphate | intracellular | 2.5.1.56, 2.5.1.57 | Hprae_0327 | -
MNXR59301_i: D-Mannitol:NAD+ 2-oxidoreductase | H2O + D-glucosaminide <-> D-glucosaminide + 2-ammonio-2-deoxy-D-glucopyranose | intracellular | 3.2.1.165 | Hprae_1313 | -